Path2Models BMID000000140571: Folate biosynthesis
Organism: Runella slithyformis (strain ATCC 29530 / DSM 19594 / LMG 11500 / NCIMB 11436 / LSU 4)
27 reactions and 24 genes.
The model assigns no subsystems; reactions are grouped by the KEGG pathway of their KEGG reaction, so a group may be only a fragment of its pathway. Arrows are two-way because the pipeline did not curate directions.

- H(+) + NADH(2-) + folate ⇌ dihydrofolate(2-) + NAD(+) in the intracellular. dihydrofolate:NAD+ oxidoreductase (EC 1.5.1.3), encoded by Runsl_2666 or Runsl_4300.
- H(+) + NADH(2-) + dihydrofolate(2-) ⇌ (6S)-5,6,7,8-tetrahydrofolate + NAD(+) in the intracellular. 5,6,7,8-tetrahydrofolate:NAD+ oxidoreductase (EC 1.5.1.3), encoded by Runsl_2666 or Runsl_4300.
- 2 H(+) + 2 NADH(2-) + folate ⇌ (6S)-5,6,7,8-tetrahydrofolate + 2 NAD(+) in the intracellular. 5,6,7,8-tetrahydrofolate:NAD+ oxidoreductase (EC 1.5.1.3), encoded by Runsl_2666 or Runsl_4300.
- H(+) + dihydrofolate(2-) + NADPH ⇌ NADP(+) + (6S)-5,6,7,8-tetrahydrofolate in the intracellular. 5,6,7,8-tetrahydrofolate:NADP+ oxidoreductase (EC 1.5.1.3), encoded by Runsl_2666 or Runsl_4300 or MetaCyc_GHKZ_2688_MONOMER.
- H(+) + NADPH + folate ⇌ dihydrofolate(2-) + NADP(+) in the intracellular. dihydrofolate:NADP+ oxidoreductase (EC 1.5.1.3), encoded by Runsl_2666 or Runsl_4300.
- H(+) + dihydrofolate(2-) + ADP + phosphate ⇌ ATP + L-glutamate + 7,8-dihydropteroate in the intracellular. 7,8-dihydropteroate:L-glutamate ligase (ADP-forming) (EC 6.3.2.12, 6.3.2.17), encoded by Runsl_4574 or MetaCyc_GHKZ_4613_MONOMER.
- 2-Amino-4-hydroxy-6-hydroxymethyl-7,8-dihydropteridine diphosphate + 4-aminobenzoate ⇌ diphosphate(3-) + 7,8-dihydropteroate in the intracellular. 2-amino-4-hydroxy-6-hydroxymethyl-7,8-dihydropteridine-diphosphate:4-aminobenzoate 2-amino-4-hydroxydihydropteridine-6-methenyltransferase (EC 2.5.1.15), encoded by Runsl_5423 or MetaCyc_GHKZ_5472_MONOMER.
- H2O + 7,8-dihydropteroate ⇌ 4-aminobenzoate + 2-amino-6-(hydroxymethyl)-7,8-dihydropteridin-4-ol in the intracellular. 2-amino-4-hydroxy-6-hydroxymethyl-7,8-dihydropteridine:4-aminobenzoate 2-amino-4-hydroxydihydropteridine-6-methenyltransferase (EC 2.5.1.15), encoded by Runsl_5423.
- H(+) + 2-Amino-4-hydroxy-6-hydroxymethyl-7,8-dihydropteridine diphosphate + AMP ⇌ ATP + 2-amino-6-(hydroxymethyl)-7,8-dihydropteridin-4-ol in the intracellular. ATP:2-amino-4-hydroxy-6-hydroxymethyl-7,8-dihydropteridine 6'-pyrophosphotransferase (EC 2.7.6.3), encoded by Runsl_3042 or MetaCyc_GHKZ_3065_MONOMER.
- 7,8-dihydroneopterin ⇌ glycolaldehyde + 2-amino-6-(hydroxymethyl)-7,8-dihydropteridin-4-ol in the intracellular. 2-amino-4-hydroxy-6-(D-erythro-1,2,3-trihydroxypropyl)-7,8-dihydropteridine glycolaldehyde-lyase (EC 4.1.2.25), encoded by Runsl_2384 or MetaCyc_GHKZ_2406_MONOMER.
- H(+) + pyruvate + 4-aminobenzoate ⇌ 4-amino-4-deoxychorismate(1-) in the intracellular. 4-amino-4-deoxychorismate pyruvate-lyase (EC 4.1.3.38), encoded by Runsl_0764 or MetaCyc_GHKZ_5529_MONOMER.
- chorismate(2-) + L-glutamine zwitterion ⇌ 4-amino-4-deoxychorismate(1-) + L-glutamate in the intracellular. chorismate:L-glutamine aminotransferase (EC 2.6.1.85), encoded by Runsl_0765 or MetaCyc_GHKZ_2072_MONOMER.
- Tetrahydrofolyl-[Glu](n) + ATP + L-glutamate ⇌ Tetrahydrofolyl-[Glu](n) + ADP + phosphate in the intracellular. Tetrahydrofolyl-[Glu](n):L-glutamate gamma-ligase (ADP-forming) (EC 6.3.2.17), encoded by Runsl_4574.
- ATP + (6S)-5,6,7,8-tetrahydrofolate + L-glutamate ⇌ a tetrahydrofolate-glutamate + ADP + phosphate in the intracellular. Tetrahydrofolate:L-glutamate gamma-ligase (ADP-forming) (EC 6.3.2.17), encoded by Runsl_4574.
- H2O + GTP ⇌ diphosphate(3-) + cyclic pyranopterin monophosphate hydrate in the intracellular. GTP 8,9-lyase (cyclic pyranopterin monophosphate-forming) (EC 4.1.99.18), encoded by Runsl_2397 or Runsl_4163.
- cyclic pyranopterin monophosphate hydrate + 2 a sulfur acceptor ⇌ Molybdopterin in the intracellular. R09395, encoded by Runsl_4443 or Runsl_5157.
- H2O + 7,8-dihydroneopterin 3'-triphosphate(4-) ⇌ H(+) + diphosphate(3-) + 7,8-dihydroneopterin 3'-phosphate(2-) in the intracellular. R04638 (EC 3.6.1.-, 3.6.1.n4), no gene assigned.
- phosphate + 7,8-dihydroneopterin ⇌ 7,8-dihydroneopterin 3'-phosphate(2-) + H2O in the intracellular. R04621 (EC 3.6.1.-), no gene assigned.
- 2 H(+) + 2 NADPH + folate ⇌ 2 NADP(+) + (6S)-5,6,7,8-tetrahydrofolate in the intracellular. 5,6,7,8-tetrahydrofolate:NADP+ oxidoreductase (EC 1.5.1.3), encoded by Runsl_2666 or Runsl_4300.
- 3 H(+) + 7-cyano-7-deazaguanine + 2 NADPH ⇌ 7-ammoniomethyl-7-deazaguanine + 2 NADP(+) in the intracellular. 7-aminomethyl-7-carbaguanine:NADP+ oxidoreductase (EC 1.7.1.13), no gene assigned.
- H(+) + H2O + GTP ⇌ Formamidopyrimidine nucleoside triphosphate in the intracellular. GTP 8,9-hydrolase (EC 3.5.4.16), encoded by Runsl_5260.
- H2O + Formamidopyrimidine nucleoside triphosphate ⇌ 2 H(+) + formate + triaminopyrimidine triphosphate in the intracellular. formamidopyrimidine nucleoside triphosphate amidohydrolase (EC 3.5.4.16), encoded by Runsl_5260.
- H(+) + triaminopyrimidine triphosphate ⇌ 2,5-Diamino-6-(5'-triphosphoryl-3',4'-trihydroxy-2'-oxopentyl)- amino-4-oxopyrimidine in the intracellular. 2,5-Diaminopyrimidine nucleoside triphosphate mutase (EC 3.5.4.16), encoded by Runsl_5260.
- H(+) + H2O + 7,8-dihydroneopterin 3'-triphosphate(4-) ⇌ 2,5-Diamino-6-(5'-triphosphoryl-3',4'-trihydroxy-2'-oxopentyl)- amino-4-oxopyrimidine in the intracellular. 2-Amino-4-hydroxy-6-(erythro-1,2,3-trihydroxypropyl) dihydropteridine triphosphate hydrolase (EC 3.5.4.16), encoded by Runsl_5260.
- 3 H2O + 7,8-dihydroneopterin 3'-triphosphate(4-) ⇌ 2 H(+) + 3 phosphate + 7,8-dihydroneopterin in the intracellular. 2-Amino-4-hydroxy-6-(erythro-1,2,3-trihydroxypropyl) dihydropteridine triphosphate phosphohydrolase (alkaline optimum) (EC 3.1.3.1), encoded by Runsl_4868 or Runsl_5556.
- H(+) + triphosphate(4-) + 6-pyruvoyl-5,6,7,8-tetrahydropterin ⇌ H(+) + 7,8-dihydroneopterin 3'-triphosphate(4-) in the intracellular. 2-amino-4-hydroxy-6-(erythro-1,2,3-trihydroxypropyl) dihydropteridine triphosphate lyase (EC 4.2.3.12), encoded by Runsl_3469 or Runsl_5259.
- H(+) + H2O + 7,8-dihydroneopterin 3'-triphosphate(4-) ⇌ 2 H(+) + 6-carboxy-5,6,7,8-tetrahydropterin + triphosphate(4-) + acetaldehyde in the intracellular. 7,8-dihydroneopterin 3'-triphosphate acetaldehyde-lyase (6-carboxy-5,6,7,8-tetrahydropterin and triphosphate-forming) (EC 4.1.2.50), encoded by Runsl_3469 or Runsl_5259.

Genes: Runsl_2666, Runsl_4300, MetaCyc_GHKZ_2688_MONOMER, Runsl_0765, MetaCyc_GHKZ_2072_MONOMER, Runsl_0764, MetaCyc_GHKZ_5529_MONOMER, Runsl_4574, MetaCyc_GHKZ_4613_MONOMER, Runsl_5423, MetaCyc_GHKZ_5472_MONOMER, Runsl_3042, MetaCyc_GHKZ_3065_MONOMER, Runsl_2384, MetaCyc_GHKZ_2406_MONOMER, Runsl_5260, Runsl_4868, Runsl_5556, Runsl_3469, Runsl_5259, Runsl_2397, Runsl_4163, Runsl_4443, Runsl_5157